Cardiolipin Biosynthesis CL(a-13:0/i-17:0/i-16:0/a-15:0)[rac] (SMP0520549)

Organism: Mus musculus
Category: Metabolite Pathway / Metabolic

Reactions among these elements
1. Dihydroxyacetone phosphate + NADH => Glycerol 3-phosphate + NAD; catalysed by Glycerol-3-phosphate dehydrogenase [NAD(+)], cytoplasmic (Gpd1)
2. Anteisotridecanoyl-CoA + Glycerol 3-phosphate => Coenzyme A + LysoPA(a-13:0/0:0); catalysed by Glycerol-3-phosphate acyltransferase
3. LysoPA(a-13:0/0:0) + Isoheptadecanoyl-CoA => PA(a-13:0/i-17:0) + Coenzyme A; catalysed by 1-Acyl-sn-glycerol-3-phosphate acyltransferase epsilon
4. Cytidine triphosphate + PA(a-13:0/i-17:0) => Pyrophosphate + CDP-DG(a-13:0/i-17:0); catalysed by Phosphatidate cytidylyltransferase 2
5. CDP-DG(a-13:0/i-17:0) + Glycerol 3-phosphate => PGP(a-13:0/i-17:0) + Cytidine monophosphate; catalysed by CDP-diacylglycerol--glycerol-3-phosphate 3-phosphatidyltransferase, mitochondrial

Proteins
Glycerol-3-phosphate dehydrogenase [NAD(+)], cytoplasmic (Gpd1, P13707); Glycerol-3-phosphate dehydrogenase [NAD(+)], cytoplasmic (Gpd1, Q5DTS5); 1-Acyl-sn-glycerol-3-phosphate acyltransferase epsilon (Agpat5, Q9D1E8); 1-acyl-sn-glycerol-3-phosphate acyltransferase epsilon (Agpat5, Q8CGN6); Phosphatidate cytidylyltransferase 2 (Cds2, Q99L43); Phosphatidate cytidylyltransferase 2 (Cds2, Q6NSU1); CDP-diacylglycerol--glycerol-3-phosphate 3-phosphatidyltransferase, mitochondrial (Pgs1, Q8BHF7); CDP-diacylglycerol--glycerol-3-phosphate 3-phosphatidyltransferase, mitochondrial (Pgs1, Q8R4R7); Phosphatidylglycerophosphatase and protein-tyrosine phosphatase 1 (Ptpmt1, Q66GT5); Phosphatidylglycerophosphatase and protein-tyrosine phosphatase 1 (Ptpmt1, Q9D622); Glycerol-3-phosphate acyltransferase; Cardiolipin synthase

Genes in the diagram
Gpam, Crls1

Metabolites
Anteisotridecanoyl-CoA; CDP-DG(a-13:0/i-17:0); CDP-DG(i-16:0/a-15:0); Coenzyme A; Cytidine monophosphate; Cytidine triphosphate; Dihydroxyacetone phosphate; Glycerol 3-phosphate; Hydrogen Ion; Isoheptadecanoyl-CoA; LysoPA(a-13:0/0:0); NAD; NADH; PA(a-13:0/i-17:0); PG(16:0/16:0); PGP(a-13:0/i-17:0); Phosphate; Pyrophosphate; Water

Description
Cardiolipin (CL) is an important component of the inner mitochondrial membrane where it constitutes about 20% of the total lipid composition. It is essential for the optimal function of numerous enzymes that are involved in mitochondrial energy metabolism (Wikipedia). Cardiolipin biosynthesis occurs mainly in the mitochondria, but there also exists an alternative synthesis route for CDP-diacylglycerol that takes place in the endoplasmic reticulum. This second route may supplement this pathway. All membrane-localized enzymes are coloured dark green in the image. First, dihydroxyacetone phosphate (or glycerone phosphate) from glycolysis is used by the cytosolic enzyme glycerol-3-phosphate dehydrogenase [NAD(+)] to synthesize sn-glycerol 3-phosphate. Second, the mitochondrial outer membrane enzyme glycerol-3-phosphate acyltransferase esterifies an acyl-group to the sn-1 position of sn-glycerol 3-phosphate to form 1-acyl-sn-glycerol 3-phosphate (lysophosphatidic acid or LPA). Third, the enzyme 1-acyl-sn-glycerol-3-phosphate acyltransferase converts LPA into phosphatidic acid (PA or 1,2-diacyl-sn-glycerol 3-phosphate) by esterifying an acyl-group to the sn-2 position of the glycerol backbone. PA is then transferred to the inner mitochondrial membrane to continue cardiolipin synthesis. Fourth, magnesium-dependent phosphatidate cytidylyltransferase catalyzes the conversion of PA into CDP-diacylglycerol. Fifth, CDP-diacylglycerol--glycerol-3-phosphate 3-phosphatidyltransferase synthesizes phosphatidylglycerophosphate (PGP). Sixth, phosphatidylglycerophosphatase and protein-tyrosine phosphatase dephosphorylates PGP to form phosphatidylglycerol (PG). Last, cardiolipin synthase catalyzes the synthesis of cardiolipin by transferring a phosphatidyl group from a second CDP-diacylglycerol to PG. It requires a divalent metal cation cofactor.

References
PMID 3027100, PMID 3755721, PMID 3015943, PMID 1721057, PMID 16682971, PMID 16141072